One subsystem of Lactobacillus rhamnosus strain RI-004 (Tjmoutinho/Lactobacillus), a genome-scale metabolic model of Lacticaseibacillus rhamnosus: 8 reactions and 6 genes.
The model file names no subsystems; reactions are grouped by the subsystem or pathway that their identifiers have in BiGG, VMH, KEGG or MetaCyc, so a group may be only a fragment of its pathway.

1. Acetyl-L,L-diaminopimelate aminotransferase, EC 2.6.1.-
   2-Oxoglutarate + N-acetyl-LL-2,6-diaminopimelate <=> L-Glutamate + L-2-Acetamido-6-oxopimelate  (cytosol)
   Genes: 47715_._244_._peg_._2467 or 47715_._244_._peg_._2816

2. Acetyl-CoA:L-2,3,4,5-tetrahydrodipicolinate N2-acetyltransferase, EC 2.3.1.89
   H2O + Acetyl-CoA + tetrahydrodipicolinate <=> CoA + L-2-Acetamido-6-oxopimelate  (cytosol)
   Genes: 47715_._244_._peg_._1980

3. N6-Acetyl-LL-2,6-diaminoheptanedioate amidohydrolase, EC 3.5.1.47
   H2O + N-acetyl-LL-2,6-diaminopimelate <=> Acetate + LL-2,6-Diaminopimelate  (cytosol)
   Genes: 47715_._244_._peg_._1981

4. LL-2,6-Diaminoheptanedioate 2-epimerase, EC 5.1.1.7
   LL-2,6-Diaminopimelate <=> meso-2,6-Diaminopimelate  (cytosol)
   Genes: 47715_._244_._peg_._1976

5. meso-2,6-diaminoheptanedioate carboxy-lyase (L-lysine-forming), EC 4.1.1.20
   H+ + meso-2,6-Diaminopimelate <=> CO2 + L-Lysine  (cytosol)
   Genes: 47715_._244_._peg_._1979

6. UDP-N-acetylmuramoyl-L-alanyl-D-glutamate:(L)-meso-2,6-diaminoheptanedioate gamma-ligase (ADP-forming), EC 6.3.2.13
   ATP + meso-2,6-Diaminopimelate + UDP-N-acetylmuramoyl-L-alanyl-D-glutamate => ADP + Phosphate + H+ + UDP-N-acetylmuramoyl-L-alanyl-D-gamma-glutamyl-meso-2-6-diaminopimelate  (cytosol)

7. UDP-N-acetylmuramoyl-L-alanyl-D-glutamyl-meso-2,6-diaminoheptanedioate:D-alanyl-D-alanine ligase(ADP-forming), EC 6.3.2.10, 6.3.2.15
   ATP + Ala-Ala + UDP-N-acetylmuramoyl-L-alanyl-D-gamma-glutamyl-meso-2-6-diaminopimelate => ADP + Phosphate + H+ + UDP-N-acetylmuramoyl-L-alanyl-D-glutamyl-6-carboxy-L-lysyl-D-alanyl- D-alanine  (cytosol)

8. rxn03012, EC 3.5.99.-
   L-2-Amino-6-oxopimelate => H2O + H+ + tetrahydrodipicolinate  (cytosol)

Genes: 47715_._244_._peg_._2467, 47715_._244_._peg_._2816, 47715_._244_._peg_._1980, 47715_._244_._peg_._1976, 47715_._244_._peg_._1981, 47715_._244_._peg_._1979

Subsystem: Lysine biosynthesis